Cardiolipin Biosynthesis CL(22:5(4Z,7Z,10Z,13Z,16Z)/20:5(5Z,8Z,11Z,14Z,17Z)/14:0/20:5(5Z,8Z,11Z,14Z,17Z)) (SMP0338166)

Organism: Mus musculus
Category: Metabolite Pathway / Metabolic

Summary:
Cardiolipin (CL) is an important component of the inner mitochondrial membrane where it constitutes about 20% of the total lipid composition. It is essential for the optimal function of numerous enzymes that are involved in mitochondrial energy metabolism (Wikipedia). Cardiolipin biosynthesis occurs mainly in the mitochondria, but there also exists an alternative synthesis route for CDP-diacylglycerol that takes place in the endoplasmic reticulum. This second route may supplement this pathway. All membrane-localized enzymes are coloured dark green in the image. First, dihydroxyacetone phosphate (or glycerone phosphate) from glycolysis is used by the cytosolic enzyme glycerol-3-phosphate dehydrogenase [NAD(+)] to synthesize sn-glycerol 3-phosphate. Second, the mitochondrial outer membrane enzyme glycerol-3-phosphate acyltransferase esterifies an acyl-group to the sn-1 position of sn-glycerol 3-phosphate to form 1-acyl-sn-glycerol 3-phosphate (lysophosphatidic acid or LPA). Third, the enzyme 1-acyl-sn-glycerol-3-phosphate acyltransferase converts LPA into phosphatidic acid (PA or 1,2-diacyl-sn-glycerol 3-phosphate) by esterifying an acyl-group to the sn-2 position of the glycerol backbone. PA is then transferred to the inner mitochondrial membrane to continue cardiolipin synthesis. Fourth, magnesium-dependent phosphatidate cytidylyltransferase catalyzes the conversion of PA into CDP-diacylglycerol. Fifth, CDP-diacylglycerol--glycerol-3-phosphate 3-phosphatidyltransferase synthesizes phosphatidylglycerophosphate (PGP). Sixth, phosphatidylglycerophosphatase and protein-tyrosine phosphatase dephosphorylates PGP to form phosphatidylglycerol (PG). Last, cardiolipin synthase catalyzes the synthesis of cardiolipin by transferring a phosphatidyl group from a second CDP-diacylglycerol to PG. It requires a divalent metal cation cofactor.

References:
PMID 3027100, PMID 3755721, PMID 3015943, PMID 1721057, PMID 16682971, PMID 16141072